AGORA2 Salmonella enterica subsp enterica serovar Agona str 02 O 05: Biotin metabolism
Organism: Salmonella enterica subsp enterica serovar Agona str 02 O 05
19 reactions and 13 genes.

1. 8-amino-7-oxononanoate synthase, EC 2.3.1.47
   L-alanine + H+ + Pimeloyl-CoA <=> 8-Amino-7-oxononanoate + CO2 + CoA  (cytosol)

2. adenosylmethionine-8-amino-7-oxononanoate transaminase, EC 2.6.1.62
   8-Amino-7-oxononanoate + S-Adenosyl-L-methionine <=> S-Adenosyl-4-methylthio-2-oxobutanoate + 7,8-Diaminononanoate  (cytosol)
   Genes: 1265665.3.4748.peg

3. dethiobiotin synthase, EC 6.3.3.3
   ATP + CO2 + 7,8-Diaminononanoate => ADP + Dethiobiotin + 3 H+ + phosphate  (cytosol)
   Genes: 1265665.3.3225.peg or 1265665.3.4752.peg

4. Biotin synthase, EC 2.8.1.6
   S-Adenosyl-L-methionine + Dethiobiotin + Sulfur => Biotin + 5-Deoxyadenosine + H+ + L-methionine  (cytosol)
   Genes: 1265665.3.4749.peg

5. Biotin-amide amidohydrolase
   Biotin amide + H2O <=> Biotin + Ammonium  (cytosol)
   Genes: WP_000789870.1 or SA02_RS13390

6. Biotin sulfoxide reductase, EC 1.-.-.-
   d-biotin d-sulfoxide + H+ + NADH => Biotin + H2O + NAD+  (cytosol)
   Genes: SA02_RS29125 or WP_000148467.1

7. Biotin sulfoxide reductase, EC 1.-.-.-
   d-biotin d-sulfoxide + H+ + NADPH => Biotin + H2O + NADP+  (cytosol)
   Genes: WP_000148467.1 or SA02_RS29125

8. biotin-carboxyl-carrier-protein:carbon-dioxide ligase (ADP-forming)
   Holocarboxylase (biotin covalent bound to Lys residue of apoC) + ATP + Bicarbonate => ADP + Carboxybiotin-carboxyl-carrier protein + H+ + phosphate  (cytosol)
   Genes: (SA02_RS10860 and SA02_RS14170 and unknown gene and SA02_RS14165) or WP_000815602.1

9. Biotinidase (Biotin), EC 3.5.1.12
   Biocytin + H2O => Biotin + L-lysine  (cytosol)
   Genes: SA02_RS13390 or WP_000789870.1

10. Malonyl-CoA methyltransferase BioC, EC 2.1.1.197
   S-Adenosyl-L-methionine + Malonyl-CoA => S-Adenosyl-L-homocysteine + Malonyl-CoA methyl ester  (cytosol)

11. Malonyl-CoA condensation catalyzed by FabH
   H+ + Malonyl-[acyl-carrier protein] + Malonyl-CoA methyl ester => 3-ketoglutaryl-ACP methyl ester + CO2 + CoA  (cytosol)

12. 3-ketoacyl-ACP-reductase (FabG)
   3-ketoglutaryl-ACP methyl ester + H+ + NADPH => 3-hydroxyglutaryl-ACP methyl ester + NADP+  (cytosol)

13. 3-hydroxyacyl-ACP-dehydratase (FabZ)
   3-hydroxyglutaryl-ACP methyl ester => Enoylglutaryl-ACP methyl ester + H2O  (cytosol)

14. Enoyl-ACP-reductase (FabI)
   Enoylglutaryl-ACP methyl ester + H+ + NADPH => Glutaryl-ACP methyl ester + NADP+  (cytosol)

15. Glutaryl-ACP condensation catalyzed by FabB or FabF
   Glutaryl-ACP methyl ester + H+ + Malonyl-[acyl-carrier protein] => 3-ketopimeloyl-ACP methyl ester + acyl carrier protein + CO2  (cytosol)

16. 3-ketoacyl-ACP-reductase (FabG)
   3-ketopimeloyl-ACP methyl ester + H+ + NADPH => 3-hydroxypimeloyl-ACP methyl ester + NADP+  (cytosol)

17. 3-hydroxyacyl-ACP-dehydratase (FabZ)
   3-hydroxypimeloyl-ACP methyl ester => Enoylpimeloyl-ACP methyl ester + H2O  (cytosol)

18. Enoyl-ACP-reductase (FabI)
   Enoylpimeloyl-ACP methyl ester + H+ + NADPH => NADP+ + Pimeloyl-ACP methyl ester  (cytosol)

19. Cleavage of ester from pimeloyl-ACP methyl ester (BioH), EC 3.1.1.85
   H2O + Pimeloyl-ACP methyl ester => H+ + methanol + Pimeloyl-ACP  (cytosol)
   Genes: 1265665.3.115_4.peg

Genes: 1265665.3.4748.peg, WP_000789870.1, SA02_RS13390, SA02_RS29125, WP_000148467.1, SA02_RS10860, SA02_RS14170, SA02_RS14165, WP_000815602.1, 1265665.3.4749.peg, 1265665.3.3225.peg, 1265665.3.4752.peg, 1265665.3.115_4.peg